pyruvate fermentation to acetate IV in Streptococcus constellatus subsp. constellatus
Subsystem of Generated by homology with MetaCyc database (JunGeng/Microbiota-D3), a genome-scale metabolic model of Streptococcus constellatus subsp. constellatus. It holds 3 reactions and 3 genes.

reaction | equation | compartment | EC | gene rule | PMID
acetate kinase | acetate + ATP <-> acetyl phosphate + ADP | system | 2.7.2.1 | I6J13_RS05900 [WP_006269979.1] | -
phosphate acetyltransferase;phosphotransacetylase | acetyl-CoA + phosphate <-> acetyl phosphate + CoA | system | 2.3.1.8 | pta [WP_006270569.1] | -
pyruvate formate-lyase;pyruvate formate lyase | acetyl-CoA + formate <-> CoA + pyruvate | system | 2.3.1.54 | pflB [WP_006270642.1] | -

Genes: I6J13_RS05900, pflB, pta